One subsystem of R_bromii_L263 (cumbof/muODE), a genome-scale metabolic model of an organism or community that the file does not name: 12 reactions and 2 genes.

reaction | equation | compartment | EC | gene rule | PMID
methionine aminotransferase | L-Tyrosine + 4-methylthio 2-oxobutyrate <-> L-Methionine + p-hydroxyphenylpyruvate | cytosol | 2.6.1.1, 2.6.1.57, 2.6.1.5, 2.6.1.27 | NZ_DS480312_1_502 or NZ_DS480325_1_35 | -
2-keto-4-methylthiobutyrate transamination | L-Glutamate + 4-methylthio 2-oxobutyrate <-> 2-Oxoglutarate + L-Methionine | cytosol | 2.6.1.1, 2.6.1.57, 2.6.1.27 | NZ_DS480312_1_502 or NZ_DS480325_1_35 | -
L-Aspartate:2-oxoglutarate aminotransferase | 2-Oxoglutarate + L-Aspartate <-> L-Glutamate + Oxaloacetate | cytosol | 2.6.1.1, 2.6.1.57, 2.6.1.27 | NZ_DS480312_1_502 or NZ_DS480325_1_35 | -
L-Tryptophan:2-oxoglutarate aminotransferase | 2-Oxoglutarate + L-Tryptophan <-> L-Glutamate + Indolepyruvate | cytosol | 2.6.1.1, 2.6.1.57, 2.6.1.27 | NZ_DS480312_1_502 or NZ_DS480325_1_35 | -
L-Phenylalanine:2-oxoglutarate aminotransferase | 2-Oxoglutarate + L-Phenylalanine <-> L-Glutamate + Phenylpyruvate | cytosol | 2.6.1.1, 2.6.1.57, 2.6.1.27 | NZ_DS480312_1_502 or NZ_DS480325_1_35 | -
L-Tyrosine:2-oxoglutarate aminotransferase | 2-Oxoglutarate + L-Tyrosine <-> L-Glutamate + p-hydroxyphenylpyruvate | cytosol | 2.6.1.1, 2.6.1.57, 2.6.1.27 | NZ_DS480312_1_502 or NZ_DS480325_1_35 | -
L-Cysteine:2-oxoglutarate aminotransferase | 2-Oxoglutarate + L-Cysteine <-> L-Glutamate + Mercaptopyruvate | cytosol | 2.6.1.1, 2.6.1.57, 2.6.1.27 | NZ_DS480312_1_502 or NZ_DS480325_1_35 | -
L-Cysteate:2-oxoglutarate aminotransferase | 2-Oxoglutarate + L-Cysteate <-> L-Glutamate + 3-Sulfopyruvate | cytosol | 2.6.1.1, 2.6.1.57, 2.6.1.27 | NZ_DS480312_1_502 or NZ_DS480325_1_35 | -
3-Sulfino-L-alanine:2-oxoglutarate aminotransferase | 2-Oxoglutarate + 3-Sulfinoalanine <-> L-Glutamate + 3-Sulfinopyruvate | cytosol | 2.6.1.1, 2.6.1.57, 2.6.1.27 | NZ_DS480312_1_502 or NZ_DS480325_1_35 | -
5-Hydroxy-L-tryptophan:2-oxoglutarate aminotransferase | 2-Oxoglutarate + 5-Hydroxy-L-tryptophan <-> L-Glutamate + 5-Hydroxyindolepyruvate | cytosol | 2.6.1.1, 2.6.1.57, 2.6.1.27 | NZ_DS480312_1_502 or NZ_DS480325_1_35 | -
L-erythro-4-Hydroxyglutamate:2-oxoglutarate aminotransferase | 2-Oxoglutarate + (2S,4R)-2-amino-4-hydroxypentanedioate <-> L-Glutamate + (2R)-2-hydroxy-4-oxopentanedioate | cytosol | 2.6.1.1, 2.6.1.57, 2.6.1.27 | NZ_DS480312_1_502 or NZ_DS480325_1_35 | -
L-arogenate:2-oxoglutarate aminotransferase | Oxaloacetate + Pretyrosine <-> L-Aspartate + Prephenate | cytosol | 2.6.1.1, 2.6.1.57, 2.6.1.27 | NZ_DS480312_1_502 or NZ_DS480325_1_35 | -

Subsystem: L-tyrosine degradation II